Pathway: ABC transporters - Paenibacillus mucilaginosus 3016
KEGG pathway pmq02010
Organism: Paenibacillus mucilaginosus 3016 (Prokaryotes > Bacteria > Bacilli > Paenibacillus)
Genes are placed on KEGG's reference pathway by orthology. The organism may not use every step.
Class: Environmental Information Processing > Membrane transport

[Interactions and regulation (reference wiring, genes placed by orthology)]
- Sulfate/Thiosulfate is linked to the complex of PM3016_3295 [cysA] + PM3016_3294 [cysW] + PM3016_3293 [cysU] (relation type not given).
- Orthophosphate is linked to the complex of PM3016_1617 [pstB] + PM3016_1616 [pstA] + PM3016_1615 [pstC] + PM3016_1614 [pstS] (relation type not given).
- L-Glutamine is linked to the complex of PM3016_7410 [glnQ] + PM3016_6688 [glnP]/PM3016_7411 [glnP] + PM3016_6689 [glnH]/PM3016_7412 [glnH] (relation type not given).
- Orthophosphoric monoester is linked to the complex of PM3016_2842 [phnC] group (PM3016_2842 [phnC], PM3016_3317 [phnC], PM3016_4020 [phnC], PM3016_6488 [phnC]) + PM3016_2841 [phnE] group (PM3016_2841 [phnE], PM3016_4021 [phnE], PM3016_4022 [phnE], PM3016_6486 [phnE], PM3016_6487 [phnE]) + PM3016_2840 [phnD]/PM3016_4023 [phnD]/PM3016_6482 [phnD] (relation type not given).
- Teichoic acid is linked to the complex of PM3016_548 [tagH] + PM3016_547 [tagG] (relation type not given).
- Alkanesulfonate is linked to the complex of PM3016_3302 [ssuB]/PM3016_3304 [ssuB] + PM3016_3301 [ssuC] group (PM3016_3301 [ssuC], PM3016_3305 [ssuC], PM3016_3403 [ssuC], PM3016_4081 [ssuC]) + PM3016_3299 [ssuA] group (PM3016_3299 [ssuA], PM3016_3399 [ssuA], PM3016_3402 [ssuA], PM3016_4078 [ssuA], PM3016_5706 [ssuA]) (relation type not given).
- L-Aspartate/L-Glutamate/L-Glutamine is linked to the complex of PM3016_6521 [peb1A] + PM3016_6519 [peb1B]/PM3016_6520 [peb1B] + PM3016_6522 [peb1C] (relation type not given).
- Bacitracin is linked to the complex of PM3016_2597 [bcrA] + PM3016_2598 [bcrB] (relation type not given).
- Spermidine/Putrescine is linked to the complex of PM3016_6731 [potA] + PM3016_6730 [potB] + PM3016_6729 [potC] + PM3016_6728 [potD] (relation type not given).
- Fe3+ is linked to the complex of PM3016_3791 [afuC]/PM3016_4882 [afuC]/PM3016_776 [afuC] + PM3016_3790 [afuB]/PM3016_4883 [afuB]/PM3016_777 [afuB] + PM3016_3792 [afuA]/PM3016_4885 [afuA]/PM3016_775 [afuA] (relation type not given).
- Molybdate is linked to the complex of PM3016_4224 [modB] + PM3016_4223 [modA] (relation type not given).
- L-Cystine is linked to the complex of PM3016_5662 [tcyC] + PM3016_5663 [tcyB] + PM3016_5664 [tcyA] (relation type not given).
- L-Cystine is linked to the complex of PM3016_4378 [tcyN] + PM3016_4379 [tcyM] + PM3016_4380 [tcyL] + PM3016_4381 [tcyK] (relation type not given).
- Bacitracin is linked to the complex of PM3016_3253 [bceA] + PM3016_3254 [bceB] (relation type not given).
- L-Arginine/L-Lysine/L-Histidine is linked to the complex of PM3016_3309 [artP] + PM3016_3310 [artQ] + PM3016_3311 [artR] (relation type not given).
- Maltose/Maltodextrin is linked to PM3016_171 [msmX]/PM3016_3949 [msmX]/PM3016_4154 [msmX] (relation type not given).
- Galactose oligosaccharide/Cyclomaltodextrin/Maltodextrin is linked to the complex of PM3016_171 [msmX]/PM3016_3949 [msmX]/PM3016_4154 [msmX] + PM3016_3889 [ganQ] + PM3016_3888 [ganP] + PM3016_2417 [cycB]/PM3016_2419 [cycB] (relation type not given).
- L-Valine/L-Leucine/L-Isoleucine is linked to the complex of PM3016_3638 [livF] + PM3016_3637 [livG] + PM3016_3636 [livM] + PM3016_3635 [livH] + PM3016_3634 [livK] (relation type not given).
- Melibiose/Raffinose/Isomaltotriose is linked to the complex of PM3016_171 [msmX]/PM3016_3949 [msmX]/PM3016_4154 [msmX] + PM3016_1647 [msmG] group (PM3016_1647 [msmG], PM3016_1714 [msmG], PM3016_1997 [msmG], PM3016_2403 [msmG], PM3016_2427 [msmG], PM3016_2544 [msmG], PM3016_4263 [msmG], PM3016_4275 [msmG], PM3016_4360 [msmG], PM3016_4430 [msmG], PM3016_5049 [msmG], PM3016_6285 [msmG], PM3016_6534 [msmG], PM3016_6676 [msmG]) + PM3016_1646 [msmF] group (PM3016_1646 [msmF], PM3016_1713 [msmF], PM3016_2402 [msmF], PM3016_2426 [msmF], PM3016_2543 [msmF], PM3016_4264 [msmF], PM3016_4274 [msmF], PM3016_4361 [msmF], PM3016_4431 [msmF], PM3016_5050 [msmF], PM3016_6286 [msmF], PM3016_6535 [msmF], PM3016_6677 [msmF]) + PM3016_1645 [msmE] group (PM3016_1645 [msmE], PM3016_1712 [msmE], PM3016_1994 [msmE], PM3016_2404 [msmE], PM3016_2408 [msmE], PM3016_2425 [msmE], PM3016_2542 [msmE], PM3016_4265 [msmE], PM3016_4273 [msmE], PM3016_4362 [msmE], PM3016_4432 [msmE], PM3016_5051 [msmE], PM3016_6287 [msmE], PM3016_6536 [msmE], PM3016_6678 [msmE]) (relation type not given).
- Lactose/L-Arabinose is linked to the complex of PM3016_5869 [lacG] + PM3016_5870 [lacF] + PM3016_5871 [lacE] (relation type not given).
- Mannitol/D-Sorbitol is linked to PM3016_171 [msmX]/PM3016_3949 [msmX]/PM3016_4154 [msmX] (relation type not given).
- D-Methionine is linked to the complex of PM3016_1338 [metN] + PM3016_1337 [metI] + PM3016_1336 [metQ] (relation type not given).
- Urea is linked to the complex of PM3016_1083 [urtE] + PM3016_1084 [urtD] + PM3016_1085 [urtC] + PM3016_1086 [urtB] + PM3016_1087 [urtA] (relation type not given).
- Sucrose/Maltose/alpha,alpha-Trehalose is linked to the complex of PM3016_171 [msmX]/PM3016_3949 [msmX]/PM3016_4154 [msmX] + PM3016_3630 [aglG] + PM3016_3629 [aglF] (relation type not given).
- Digalacturonate is linked to the complex of PM3016_2538 [aguG] + PM3016_2537 [aguF] + PM3016_2536 [aguE] (relation type not given).
- Aldotetraouronic acid is linked to the complex of PM3016_1170 [lplC] group (PM3016_1170 [lplC], PM3016_1178 [lplC], PM3016_1201 [lplC], PM3016_1234 [lplC], PM3016_1368 [lplC], PM3016_2006 [lplC], PM3016_2019 [lplC], PM3016_2040 [lplC], PM3016_2077 [lplC], PM3016_2088 [lplC], PM3016_2128 [lplC], PM3016_2293 [lplC], PM3016_2336 [lplC], PM3016_2360 [lplC], PM3016_2469 [lplC], PM3016_2481 [lplC], PM3016_2495 [lplC], PM3016_2519 [lplC], PM3016_264 [lplC], PM3016_2749 [lplC], PM3016_337 [lplC], PM3016_3668 [lplC], PM3016_3702 [lplC], PM3016_3720 [lplC], PM3016_3766 [lplC], PM3016_3770 [lplC], PM3016_3857 [lplC], PM3016_3979 [lplC], PM3016_4031 [lplC], PM3016_4083 [lplC], PM3016_4171 [lplC], PM3016_4233 [lplC], PM3016_4282 [lplC], PM3016_4311 [lplC], PM3016_4402 [lplC], PM3016_4917 [lplC], PM3016_4929 [lplC], PM3016_4977 [lplC], PM3016_5038 [lplC], PM3016_5327 [lplC], PM3016_5867 [lplC], PM3016_5885 [lplC], PM3016_5896 [lplC], PM3016_5932 [lplC], PM3016_6987 [lplC], PM3016_886 [lplC]) + PM3016_1169 [lplB] group (PM3016_1169 [lplB], PM3016_1177 [lplB], PM3016_1202 [lplB], PM3016_1233 [lplB], PM3016_1367 [lplB], PM3016_2005 [lplB], PM3016_2018 [lplB], PM3016_2039 [lplB], PM3016_2078 [lplB], PM3016_2087 [lplB], PM3016_2127 [lplB], PM3016_2164 [lplB], PM3016_2292 [lplB], PM3016_2335 [lplB], PM3016_2359 [lplB], PM3016_2468 [lplB], PM3016_2480 [lplB], PM3016_2494 [lplB], PM3016_2518 [lplB], PM3016_263 [lplB], PM3016_2748 [lplB], PM3016_336 [lplB], PM3016_3669 [lplB], PM3016_3703 [lplB], PM3016_3721 [lplB], PM3016_3767 [lplB], PM3016_3771 [lplB], PM3016_3858 [lplB], PM3016_3980 [lplB], PM3016_4032 [lplB], PM3016_4084 [lplB], PM3016_4172 [lplB], PM3016_4234 [lplB], PM3016_4283 [lplB], PM3016_4312 [lplB], PM3016_4403 [lplB], PM3016_4918 [lplB], PM3016_4930 [lplB], PM3016_4978 [lplB], PM3016_5039 [lplB], PM3016_5328 [lplB], PM3016_5868 [lplB], PM3016_5886 [lplB], PM3016_5897 [lplB], PM3016_6988 [lplB], PM3016_885 [lplB]) + PM3016_1171 [lplA] group (PM3016_1171 [lplA], PM3016_1172 [lplA], PM3016_1179 [lplA], PM3016_1200 [lplA], PM3016_1228 [lplA], PM3016_1235 [lplA], PM3016_1245 [lplA], PM3016_1293 [lplA], PM3016_1366 [lplA], PM3016_2007 [lplA], PM3016_2016 [lplA], PM3016_2041 [lplA], PM3016_2076 [lplA], PM3016_2089 [lplA], PM3016_2117 [lplA], PM3016_2126 [lplA], PM3016_2167 [lplA], PM3016_2294 [lplA], PM3016_2337 [lplA], PM3016_2358 [lplA], PM3016_2423 [lplA], PM3016_2470 [lplA], PM3016_2482 [lplA], PM3016_2498 [lplA], PM3016_2520 [lplA], PM3016_265 [lplA], PM3016_2750 [lplA], PM3016_338 [lplA], PM3016_3667 [lplA], PM3016_3670 [lplA], PM3016_3704 [lplA], PM3016_3719 [lplA], PM3016_3768 [lplA], PM3016_3772 [lplA], PM3016_3779 [lplA], PM3016_3797 [lplA], PM3016_3827 [lplA], PM3016_3856 [lplA], PM3016_3978 [lplA], PM3016_4030 [lplA], PM3016_4082 [lplA], PM3016_4175 [lplA], PM3016_4232 [lplA], PM3016_4284 [lplA], PM3016_4310 [lplA], PM3016_4404 [lplA], PM3016_4916 [lplA], PM3016_4931 [lplA], PM3016_4976 [lplA], PM3016_5037 [lplA], PM3016_5329 [lplA], PM3016_5866 [lplA], PM3016_5884 [lplA], PM3016_5895 [lplA], PM3016_5925 [lplA], PM3016_5935 [lplA], PM3016_6735 [lplA], PM3016_6986 [lplA], PM3016_887 [lplA]) (relation type not given).
- Oligopeptide is linked to the complex of PM3016_5522 [oppF] + PM3016_5523 [oppD] + PM3016_5524 [oppC] + PM3016_5525 [oppB] + PM3016_4829 [oppA]/PM3016_5526 [oppA] (relation type not given).
- Dipeptide is linked to the complex of PM3016_4968 [dppD] + PM3016_4969 [dppC] + PM3016_4970 [dppB1] + PM3016_4967 [dppE] (relation type not given).
- Nickel(2+) is linked to the complex of PM3016_2185 [nikE]/PM3016_5917 [nikE] + PM3016_2184 [nikD]/PM3016_5918 [nikD] + PM3016_2183 [nikC]/PM3016_5919 [nikC] + PM3016_2182 [nikB]/PM3016_5920 [nikB] + PM3016_2181 [nikA]/PM3016_5921 [nikA] (relation type not given).
- Cellobiose is linked to the complex of PM3016_171 [msmX]/PM3016_3949 [msmX]/PM3016_4154 [msmX] + PM3016_7256 [cebG] + PM3016_7257 [cebF] + PM3016_7258 [cebE]/PM3016_7260 [cebE] (relation type not given).
- alpha-1,5-L-Arabinobiose/alpha-1,5-L-Arabinotriose/alpha-1,5-L-Arabinotetraose is linked to the complex of PM3016_171 [msmX]/PM3016_3949 [msmX]/PM3016_4154 [msmX] + PM3016_5720 [araQ] + PM3016_5721 [araP] + PM3016_5722 [araN] (relation type not given).
- Chitobiose is linked to PM3016_171 [msmX]/PM3016_3949 [msmX]/PM3016_4154 [msmX] (relation type not given).
- Fe(III)dicitrate is linked to the complex of PM3016_5738 [fecB] + PM3016_5739 [fecC] + PM3016_5740 [fecD] (relation type not given).
- Coelichelin/Fe-enterobactin is linked to the complex of PM3016_3356 [fagD] + PM3016_3355 [fepD] + PM3016_3353 [fepC] + PM3016_3354 [fepG] (relation type not given).
- Fe(III)hydroxamate is linked to the complex of PM3016_3550 [fhuD] + PM3016_3551 [fhuB] (relation type not given).
- D-Glucose/D-Mannose is linked to PM3016_171 [msmX]/PM3016_3949 [msmX]/PM3016_4154 [msmX] (relation type not given).
- Adenosine/Inosine/Uridine is linked to the complex of PM3016_1764 [bmpA] group (PM3016_1764 [bmpA], PM3016_5677 [bmpA], PM3016_6843 [bmpA], PM3016_727 [bmpA], PM3016_807 [bmpA]) + PM3016_1767 [nupC] group (PM3016_1767 [nupC], PM3016_6846 [nupC], PM3016_726 [nupC], PM3016_810 [nupC]) + PM3016_1765 [nupA]/PM3016_6844 [nupA]/PM3016_808 [nupA] + PM3016_1766 [nupB] group (PM3016_1766 [nupB], PM3016_6845 [nupB], PM3016_725 [nupB], PM3016_809 [nupB]) (relation type not given).
- Zinc cation is linked to the complex of PM3016_2880 [znuC] + PM3016_2881 [znuB] + PM3016_2879 [znuA] (relation type not given).
- Zinc cation/Manganese/Fe2+ is linked to the complex of PM3016_1108 [troB] + PM3016_1111 [troD] + PM3016_1107 [troA] (relation type not given).
- Methyl beta-D-galactoside is linked to the complex of PM3016_6568 [mglA] + PM3016_6567 [mglC] + PM3016_6569 [mglB] (relation type not given).
- D-Xylose is linked to PM3016_2804 [xylF] (relation type not given).
- AI-2/D-Ribose/D-Xylose is linked to the complex of PM3016_2302 [rbsA]/PM3016_5906 [rbsA]/PM3016_6763 [rbsA] + PM3016_2303 [rbsC]/PM3016_5905 [rbsC] + PM3016_1309 [rbsB] group (PM3016_1309 [rbsB], PM3016_2301 [rbsB], PM3016_5901 [rbsB], PM3016_5904 [rbsB], PM3016_6192 [rbsB], PM3016_6572 [rbsB]) (relation type not given).
- D-Galactofuranose is linked to the complex of PM3016_1312 [ytfQ] + PM3016_1313 [ytfR] + PM3016_1314 [ytfT]/PM3016_1315 [ytfT] (relation type not given).
- Cobalt ion is linked to the complex of PM3016_992 [cbiQ] + PM3016_994 [cbiM] + PM3016_991 [cbiO] + PM3016_993 [cbiN] (relation type not given).
- Nickel is linked to the complex of PM3016_992 [cbiQ] + PM3016_994 [cbiM] + PM3016_991 [cbiO] (relation type not given).
- Biotin is linked to PM3016_5788 [bioY] (relation type not given).
- D-Rhamnose is linked to the complex of PM3016_6762 [rhaT] + PM3016_6760 [rhaQ] + PM3016_6761 [rhaP] + PM3016_6759 [rhaS] (relation type not given).
- Biotin is linked to the complex of PM3016_2248 [ecfT]/PM3016_6173 [ecfT] + PM3016_5787 [ecfA1] + PM3016_5788 [bioY] (relation type not given).
- sn-Glycerol 3-phosphate is linked to the complex of PM3016_1192 [ugpC] + PM3016_1194 [ugpE]/PM3016_893 [ugpE] + PM3016_1193 [ugpA]/PM3016_894 [ugpA] + PM3016_1195 [ugpB]/PM3016_892 [ugpB] (relation type not given).

[Genes]
- PM3016_3637: ABC transporter [K01995]
- PM3016_3638: LivF [K01996]
- PM3016_3635: putative branched-chain amino acid ABC transporter permease [K01997]
- PM3016_3636: putative branched-chain amino acid ABC transporter permease [K01998]
- PM3016_3634: extracellular ligand-binding receptor [K01999]
- PM3016_991: Cobalt transport protein ATP-binding subunit [K02006]
- PM3016_994: CbiM protein [K02007]
- PM3016_992: Cobalt transport protein [K02008]
- PM3016_993: Cobalt transport protein CbiN [K02009]
- PM3016_3791: ABC transporter [K02010; EC 7.2.2.7]
- PM3016_4882: hypothetical protein [K02010; EC 7.2.2.7]
- PM3016_776: ABC transporter ATP-binding protein [K02010; EC 7.2.2.7]
- PM3016_3790: binding-protein-dependent transport systems inner membrane component [K02011]
- PM3016_4883: ABC transport system permease protein [K02011]
- PM3016_777: 2-aminoethylphosphonate ABC transporter permease [K02011]
- PM3016_3792: family 1 extracellular solute-binding protein [K02012]
- PM3016_4885: iron ABC transporter iron-binding subunit [K02012]
- PM3016_775: ABC transporter substrate-binding protein [K02012]
- PM3016_4224: molybdate ABC transporter inner membrane subunit [K02018]
- PM3016_4223: molybdenum ABC transporter substrate-binding protein [K02020]
- PM3016_1617: PstB [K02036; EC 7.3.2.1]
- PM3016_1615: phosphate ABC transporter permease [K02037]
- PM3016_1616: phosphate ABC transporter permease [K02038]
- PM3016_1614: phosphate ABC transporter substrate-binding protein [K02040]
- PM3016_2842: phosphonate ABC transporter ATP-binding protein [K02041; EC 7.3.2.2]
- PM3016_3317: phosphonates import ATP-binding protein phnC [K02041; EC 7.3.2.2]
- PM3016_4020: PhnC2 [K02041; EC 7.3.2.2]
- PM3016_6488: PhnC [K02041; EC 7.3.2.2]
- PM3016_2841: membrane channel protein component of Pn transporter [K02042]
- PM3016_4021: binding-protein-dependent transport systems inner membrane component [K02042]
- PM3016_4022: phosphonate ABC transporter permease [K02042]
- PM3016_6486: phosphonate ABC transporter permease [K02042]
- PM3016_6487: phosphonate ABC transporter permease [K02042]
- PM3016_2840: phosphate-binding protein of phosphonate ABC transporter [K02044]
- PM3016_4023: phosphonate ABC transporter substrate-binding protein [K02044]
- PM3016_6482: putative phosphonate ABC transporter phosphonate-binding protein [K02044]
- PM3016_3295: sulfate ABC transporter ATPase [K02045; EC 7.3.2.3]
- PM3016_3293: sulfate ABC transporter permease [K02046]
- PM3016_3294: sulfate ABC transporter inner membrane subunit CysW [K02047]
- PM3016_1338: MetN [K02071]
- PM3016_1337: methionine ABC transporter permease [K02072]
- PM3016_1336: methionine ABC transporter substrate binding protein [K02073]
- PM3016_5664: amino acid ABC transporter [K02424]
- PM3016_5788: BioY protein [K03523]
- PM3016_1195: family 1 extracellular solute-binding protein [K05813]
- PM3016_892: family 1 extracellular solute-binding protein [K05813]
- PM3016_1193: binding-protein-dependent transport systems inner membrane component [K05814]
- PM3016_894: binding-protein-dependent transport systems inner membrane component [K05814]
- PM3016_1194: binding-protein-dependent transport systems inner membrane component [K05815]
- PM3016_893: binding-protein-dependent transport systems inner membrane component [K05815]
- PM3016_1192: ABC transporter [K05816; EC 7.6.2.10]
- PM3016_1764: basic membrane lipoprotein [K07335]
- PM3016_5677: ABC transporter substrate-binding protein [K07335]
- PM3016_6843: CD4+ T cell-stimulating antigen, lipoprotein [K07335]
- PM3016_727: hypothetical protein [K07335]
- PM3016_807: YufN [K07335]
- PM3016_547: ABC transporter [K09692]
- PM3016_548: Teichoic acid export ABC transporter family protein [K09693; EC 7.5.2.4]
- PM3016_127: hypothetical protein [K09811]
- PM3016_4461: hypothetical protein [K09811]
- PM3016_4462: hypothetical protein [K09812]
- PM3016_2879: periplasmic solute binding protein [K09815]
- PM3016_2881: ABC transporter [K09816]
- PM3016_2880: ABC transporter [K09817; EC 7.2.2.20]
- PM3016_5663: TcyB [K10009]
- PM3016_5662: TcyC [K10010; EC 7.4.2.1]
- PM3016_6689: glutamine ABC transporter periplasmic-binding component [K10036]
- PM3016_7412: glutamine ABC transporter substrate binding protein [K10036]
- PM3016_6688: glutamine ABC transporter permease [K10037]
- PM3016_7411: GlnP2 [K10037]
- PM3016_7410: ArtM3 [K10038; EC 7.4.2.1]
- PM3016_6521: GlnH [K10039]
- PM3016_6519: GlnP [K10040]
- PM3016_6520: GlnM [K10040]
- PM3016_6522: GlnQ [K10041; EC 7.4.2.1]
- PM3016_171: MsmX [K10112; EC 7.5.2.-]
- PM3016_3949: MsmX2 [K10112; EC 7.5.2.-]
- PM3016_4154: YurJ [K10112; EC 7.5.2.-]
- PM3016_1645: family 1 extracellular solute-binding protein [K10117]
- PM3016_1712: family 1 extracellular solute-binding protein [K10117]
- PM3016_1994: family 1 extracellular solute-binding protein [K10117]
- PM3016_2404: family 1 extracellular solute-binding protein [K10117]
- PM3016_2408: family 1 extracellular solute-binding protein [K10117]
- PM3016_2425: family 1 extracellular solute-binding protein [K10117]
- PM3016_2542: family 1 extracellular solute-binding protein [K10117]
- PM3016_4265: family 1 extracellular solute-binding protein [K10117]
- PM3016_4273: family 1 extracellular solute-binding protein [K10117]
- PM3016_4362: family 1 extracellular solute-binding protein [K10117]
- PM3016_4432: family 1 extracellular solute-binding protein [K10117]
- PM3016_5051: putative fructose amino acid-binding lipoprotein [K10117]
- PM3016_6287: family 1 extracellular solute-binding protein [K10117]
- PM3016_6536: family 1 extracellular solute-binding protein [K10117]
- PM3016_6678: family 1 extracellular solute-binding protein [K10117]
- PM3016_1646: binding-protein-dependent transport systems inner membrane component [K10118]
- PM3016_1713: sugar ABC transporter permease [K10118]
- PM3016_2402: binding-protein-dependent transport systems inner membrane component [K10118]
- PM3016_2426: binding-protein-dependent transport systems inner membrane component [K10118]
- PM3016_2543: binding-protein-dependent transport systems inner membrane component [K10118]
- PM3016_4264: binding-protein-dependent transport system inner membrane component [K10118]
- PM3016_4274: binding-protein-dependent transport system inner membrane component [K10118]
- PM3016_4361: sugar ABC transporter permease [K10118]
- PM3016_4431: binding-protein-dependent transport systems inner membrane component [K10118]
- PM3016_5050: YurN [K10118]
- PM3016_6286: binding-protein-dependent transport system inner membrane component [K10118]
- PM3016_6535: binding-protein-dependent transport system inner membrane component [K10118]
- PM3016_6677: binding-protein-dependent transport systems inner membrane component [K10118]
- PM3016_1647: binding-protein-dependent transport systems inner membrane component [K10119]
- PM3016_1714: binding-protein-dependent transport systems inner membrane component [K10119]
- PM3016_1997: sugar permease [K10119]
- PM3016_2403: binding-protein-dependent transport systems inner membrane component [K10119]
- PM3016_2427: sugar ABC transporter permease [K10119]
- PM3016_2544: binding-protein-dependent transport systems inner membrane component [K10119]
- PM3016_4263: binding-protein-dependent transport system inner membrane component [K10119]
- PM3016_4275: binding-protein-dependent transport system inner membrane component [K10119]
- PM3016_4360: sugar ABC transporter permease [K10119]
- PM3016_4430: binding-protein-dependent transport systems inner membrane component [K10119]
- PM3016_5049: putative fructose-amino acid permease [K10119]
- PM3016_6285: binding-protein-dependent transport system inner membrane component [K10119]
- PM3016_6534: binding-protein-dependent transport systems inner membrane component [K10119]
- PM3016_6676: binding-protein-dependent transport systems inner membrane component [K10119]
- PM3016_5871: family 1 extracellular solute-binding protein [K10188]
- PM3016_5870: binding-protein-dependent transport systems inner membrane component [K10189]
- PM3016_5869: binding-protein-dependent transport systems inner membrane component [K10190]
- PM3016_3629: binding-protein-dependent transport system inner membrane component [K10233]
- PM3016_3630: binding-protein-dependent transport system inner membrane component [K10234]
- PM3016_7258: family 1 extracellular solute-binding protein [K10240]
- PM3016_7260: sugar transport system sugar-binding protein [K10240]
- PM3016_7257: CUT1 family carbohydrate ABC transporter membrane protein 1 [K10241]
- PM3016_7256: sugar ABC transporter permease [K10242]
- PM3016_1309: periplasmic binding protein/LacI transcriptional regulator [K10439]
- PM3016_2301: ribose ABC superfamily ATP binding cassette transporter, binding protein [K10439]
- PM3016_5901: periplasmic binding protein/LacI transcriptional regulator [K10439]
- PM3016_5904: periplasmic binding protein/LacI transcriptional regulator [K10439]
- PM3016_6192: sugar ABC transporter substrate-binding protein [K10439]
- PM3016_6572: putative ABC transporter substrate binding protein [K10439]
- PM3016_2303: Monosaccharide-transporting ATPase [K10440]
- PM3016_5905: inner-membrane translocator [K10440]
- PM3016_2302: ribose transport ATP-binding protein RbsA [K10441; EC 7.5.2.7]
- PM3016_5906: Putative ribose/galactose/methyl galactoside import ATP-binding protein 1 [K10441; EC 7.5.2.7]
- PM3016_6763: ribose ABC transporter [K10441; EC 7.5.2.7]
- PM3016_6569: D-galactose ABC transporter substrate binding protein [K10540]
- PM3016_6567: galactoside ABC transporter permease [K10541]
- PM3016_6568: MglA [K10542; EC 7.5.2.11]
- PM3016_2804: ribose ABC transporter periplasmic component [K10543]
- PM3016_6188: ChvE [K10546]
- PM3016_6186: monosaccharide-transporting ATPase [K10547]
- PM3016_6187: AraG [K10548; EC 7.5.2.-]
- PM3016_6759: hypothetical protein [K10559]
- PM3016_6761: ribose transport system permease RbsC [K10560]
- PM3016_6760: monosaccharide-transporting ATPase [K10561]
- PM3016_6762: ABC transporter [K10562; EC 7.5.2.-]
- PM3016_1313: YtfR [K10820; EC 7.5.2.9]
- PM3016_5522: YkfD [K10823]
- PM3016_2185: ABC transporter ATP-binding protein [K10824; EC 7.2.2.11]
- PM3016_5917: oligopeptide ABC transporter ATP-binding protein [K10824; EC 7.2.2.11]
- PM3016_5030: hypothetical protein [K11004]
- PM3016_6728: family 1 extracellular solute-binding protein [K11069]
- PM3016_6729: binding-protein-dependent transport systems inner membrane component [K11070]
- PM3016_6730: binding-protein-dependent transport systems inner membrane component [K11071]
- PM3016_6731: PotA [K11072; EC 7.6.2.11]
- PM3016_3253: peptide ABC transporter ATPase [K11631]
- PM3016_3254: putative ABC transporter,permease [K11632]
- PM3016_1107: periplasmic solute binding protein [K11707]
- PM3016_1111: MntD [K11709]
- PM3016_1108: MntB [K11710; EC 7.2.2.5]
- PM3016_1087: urea ABC transporter urea binding protein [K11959]
- PM3016_1086: urea ABC transporter permease UrtB [K11960]
- PM3016_1085: urea ABC transporter permease UrtC [K11961]
- PM3016_1084: urea ABC transporter ATP-binding protein UrtD [K11962]
- PM3016_1083: urea ABC transporter ATP-binding protein UrtE [K11963]
- PM3016_3743: transport protein, ATPase and permease [K14698; EC 7.-.-.-]
- PM3016_3742: ABC transporter ATP-binding protein/permease [K14699; EC 7.-.-.-]
- PM3016_3299: sulfonate ABC transporter periplasmic sulfonate-binding protein SsuA [K15553]
- PM3016_3399: hypothetical protein [K15553]
- PM3016_3402: hypothetical protein [K15553]
- PM3016_4078: aliphatic sulfonate ABC transporter substrate-binding protein [K15553]
- PM3016_5706: aliphatic sulfonate ABC transporter substrate-binding protein [K15553]
- PM3016_3301: SsuC [K15554]
- PM3016_3305: SsuC2 [K15554]
- PM3016_3403: ABC transporter permease [K15554]
- PM3016_4081: binding-protein-dependent transport systems inner membrane component [K15554]
- PM3016_3302: SsuB [K15555; EC 7.6.2.14]
- PM3016_3304: SsuB2 [K15555; EC 7.6.2.14]
- PM3016_4829: dipeptide/oligopeptide/nickel ABC transporter periplasmic components [K15580]
- PM3016_5526: dipeptide/oligopeptide/nickel ABC transporter periplasmic components [K15580]
- PM3016_5525: oligopeptide ABC transporter permease [K15581]
- PM3016_5524: DppC [K15582]
- PM3016_5523: OppD [K15583]
- PM3016_2181: ABC transporter substrate-binding protein [K15584]
- PM3016_5921: nickel transport system nickel-binding protein [K15584]
- PM3016_2182: ABC transporter permease [K15585]
- PM3016_5920: nickel transport system permease [K15585]
- PM3016_2183: ABC transporter permease [K15586]
- PM3016_5919: nickel transport system permease [K15586]
- PM3016_2184: ABC transporter ATP-binding protein [K15587; EC 7.2.2.11]
- PM3016_5918: oligopeptide ABC transporter ATP-binding protein [K15587; EC 7.2.2.11]
- PM3016_2417: sugar ABC transporter substrate-binding protein [K15770]
- PM3016_2419: extracellular solute-binding protein [K15770]
- PM3016_3888: binding-protein-dependent transport systems inner membrane component [K15771]
- PM3016_3889: binding-protein-dependent transport system inner membrane component [K15772]
- PM3016_4967: DppE [K16199]
- PM3016_4970: DppB [K16200]
- PM3016_4969: DppC2 [K16201]
- PM3016_4968: DppD [K16202]
- PM3016_2248: cobalt ABC transporter permease [K16785]
- PM3016_6173: cobalt transport protein [K16785]
- PM3016_5787: ABC transporter [K16786; EC 7.-.-.-]
- PM3016_4381: family 3 extracellular solute-binding protein [K16957]
- PM3016_4380: polar amino acid ABC transporter permease [K16958]
- PM3016_4379: polar amino acid ABC transporter permease [K16959]
- PM3016_4378: TcyN [K16960; EC 7.4.2.1]
- PM3016_3310: His/Glu/Gln/Arg/opine ABC transporter permease [K17077]
- PM3016_5722: L-arabinose transport system sugar-binding protein [K17234]
- PM3016_5721: binding-protein-dependent transport systems inner membrane component [K17235]
- PM3016_5720: AraQ [K17236]
- PM3016_2536: Sugar-binding periplasmic protein/domain-containing protein [K17241]
- PM3016_2537: sugar ABC transporter permease [K17242]
- PM3016_2538: Sugar permease [K17243]
- PM3016_1171: family 1 extracellular solute-binding protein [K17318]
- PM3016_1172: family 1 extracellular solute-binding protein [K17318]
- PM3016_1179: family 1 extracellular solute-binding protein [K17318]
- PM3016_1200: extracellular solute-binding protein [K17318]
- PM3016_1228: family 1 extracellular solute-binding protein [K17318]
- PM3016_1235: extracellular solute-binding protein [K17318]
- PM3016_1245: putative sugar ABC transporter [K17318]
- PM3016_1293: family 1 extracellular solute-binding protein [K17318]
- PM3016_1366: family 1 extracellular solute-binding protein [K17318]
- PM3016_2007: family 1 extracellular solute-binding protein [K17318]
- PM3016_2016: family 1 extracellular solute-binding protein [K17318]
- PM3016_2041: family 1 extracellular solute-binding protein [K17318]
- PM3016_2076: family 1 extracellular solute-binding protein [K17318]
- PM3016_2089: family 1 extracellular solute-binding protein [K17318]
- PM3016_2117: family 1 extracellular solute-binding protein [K17318]
- PM3016_2126: family 1 extracellular solute-binding protein [K17318]
- PM3016_2167: family 1 extracellular solute-binding protein [K17318]
- PM3016_2294: family 1 extracellular solute-binding protein [K17318]
- PM3016_2337: family 1 extracellular solute-binding protein [K17318]
- PM3016_2358: family 1 extracellular solute-binding protein [K17318]
- PM3016_2423: family 1 extracellular solute-binding protein [K17318]
- PM3016_2470: family 1 extracellular solute-binding protein [K17318]
- PM3016_2482: hypothetical protein [K17318]
- PM3016_2498: family 1 extracellular solute-binding protein [K17318]
- PM3016_2520: family 1 extracellular solute-binding protein [K17318]
- PM3016_265: family 1 extracellular solute-binding protein [K17318]
- PM3016_2750: family 1 extracellular solute-binding protein [K17318]
- PM3016_338: family 1 extracellular solute-binding protein [K17318]
- PM3016_3667: family 1 extracellular solute-binding protein [K17318]
- PM3016_3670: family 1 extracellular solute-binding protein [K17318]
- PM3016_3704: family 1 extracellular solute-binding protein [K17318]
- PM3016_3719: family 1 extracellular solute-binding protein [K17318]
- PM3016_3768: family 1 extracellular solute-binding protein [K17318]
- PM3016_3772: hypothetical protein [K17318]
- PM3016_3779: family 1 extracellular solute-binding protein [K17318]
- PM3016_3797: family 1 extracellular solute-binding protein [K17318]
- PM3016_3827: family 1 extracellular solute-binding protein [K17318]
- PM3016_3856: family 1 extracellular solute-binding protein [K17318]
- PM3016_3978: family 1 extracellular solute-binding protein [K17318]
- PM3016_4030: family 1 extracellular solute-binding protein [K17318]
- PM3016_4082: polysaccharide ABC transporter substrate-binding protein [K17318]
- PM3016_4175: putative sugar ABC transporter [K17318]
- PM3016_4232: family 1 extracellular solute-binding protein [K17318]
- PM3016_4284: family 1 extracellular solute-binding protein [K17318]
- PM3016_4310: family 1 extracellular solute-binding protein [K17318]
- PM3016_4404: family 1 extracellular solute-binding protein [K17318]
- PM3016_4916: family 1 extracellular solute-binding protein [K17318]
- PM3016_4931: family 1 extracellular solute-binding protein [K17318]
- PM3016_4976: family 1 extracellular solute-binding protein [K17318]
- PM3016_5037: family 1 extracellular solute-binding protein [K17318]
- PM3016_5329: family 1 extracellular solute-binding protein [K17318]
- PM3016_5866: family 1 extracellular solute-binding protein [K17318]
- PM3016_5884: family 1 extracellular solute-binding protein [K17318]
- PM3016_5895: family 1 extracellular solute-binding protein [K17318]
- PM3016_5925: extracellular solute-binding protein [K17318]
- PM3016_5935: family 1 extracellular solute-binding protein [K17318]
- PM3016_6735: Peripheral protein [K17318]
- PM3016_6986: family 1 extracellular solute-binding protein [K17318]
- PM3016_887: family 1 extracellular solute-binding protein [K17318]
- PM3016_1169: binding-protein-dependent transport systems inner membrane component [K17319]
- PM3016_1177: binding-protein-dependent transport systems inner membrane component [K17319]
- PM3016_1202: binding-protein-dependent transport systems inner membrane component [K17319]
- PM3016_1233: binding-protein-dependent transport systems inner membrane component [K17319]
- PM3016_1367: binding-protein-dependent transport systems inner membrane component [K17319]
- PM3016_2005: binding-protein-dependent transport systems inner membrane component [K17319]
- PM3016_2018: binding-protein-dependent transport systems inner membrane component [K17319]
- PM3016_2039: hypothetical protein [K17319]
- PM3016_2078: YteP2 [K17319]
- PM3016_2087: binding-protein-dependent transport system inner membrane component [K17319]
- PM3016_2127: binding-protein-dependent transport systems inner membrane component [K17319]
- PM3016_2164: sugar ABC transporter permease [K17319]
- PM3016_2292: binding-protein-dependent transport systems inner membrane component [K17319]
- PM3016_2335: binding-protein-dependent transport systems inner membrane component [K17319]
- PM3016_2359: binding-protein-dependent transport system inner membrane component [K17319]
- PM3016_2468: binding-protein-dependent transport system inner membrane component [K17319]
- PM3016_2480: binding-protein-dependent transport systems inner membrane component [K17319]
- PM3016_2494: binding-protein-dependent transport systems inner membrane component [K17319]
- PM3016_2518: binding-protein-dependent transport systems inner membrane component [K17319]
- PM3016_263: binding-protein-dependent transport systems inner membrane component [K17319]
- PM3016_2748: binding-protein-dependent transport systems inner membrane component [K17319]
- PM3016_336: transmembrane lipoprotein [K17319]
- PM3016_3669: binding-protein-dependent transport system inner membrane component [K17319]
- PM3016_3703: binding-protein-dependent transport systems inner membrane component [K17319]
- PM3016_3721: binding-protein-dependent transport systems inner membrane component [K17319]
- PM3016_3767: binding-protein-dependent transport systems inner membrane component [K17319]
- PM3016_3771: binding-protein-dependent transport systems inner membrane component [K17319]
- PM3016_3858: binding-protein-dependent transport systems inner membrane component [K17319]
- PM3016_3980: binding-protein-dependent transport systems inner membrane component [K17319]
- PM3016_4032: binding-protein-dependent transport systems inner membrane component [K17319]
- PM3016_4084: transmembrane lipoprotein [K17319]
- PM3016_4172: binding-protein-dependent transport systems inner membrane component [K17319]
- PM3016_4234: LplB [K17319]
- PM3016_4283: binding-protein-dependent transport systems inner membrane component [K17319]
- PM3016_4312: binding-protein-dependent transport systems inner membrane component [K17319]
- PM3016_4403: binding-protein-dependent transport system inner membrane component [K17319]
- PM3016_4918: binding-protein-dependent transport systems inner membrane component [K17319]
- PM3016_4930: binding-protein-dependent transport systems inner membrane component [K17319]
- PM3016_4978: LplB2 [K17319]
- PM3016_5039: binding-protein-dependent transport systems inner membrane component [K17319]
- PM3016_5328: binding-protein-dependent transport systems inner membrane component [K17319]
- PM3016_5868: binding-protein-dependent transport systems inner membrane component [K17319]
- PM3016_5886: binding-protein-dependent transport systems inner membrane component [K17319]
- PM3016_5897: binding-protein-dependent transport system inner membrane component [K17319]
- PM3016_6988: binding-protein-dependent transport systems inner membrane component [K17319]
- PM3016_885: binding-protein-dependent transport systems inner membrane component [K17319]
- PM3016_1170: binding-protein-dependent transport systems inner membrane component [K17320]
- PM3016_1178: binding-protein-dependent transport systems inner membrane component [K17320]
- PM3016_1201: binding-protein-dependent transport systems inner membrane component [K17320]
- PM3016_1234: binding-protein-dependent transport systems inner membrane component [K17320]
- PM3016_1368: binding-protein-dependent transport systems inner membrane component [K17320]
- PM3016_2006: binding-protein-dependent transport systems inner membrane component [K17320]
- PM3016_2019: binding-protein-dependent transport systems inner membrane component [K17320]
- PM3016_2040: integral membrane protein [K17320]
- PM3016_2077: binding-protein-dependent transport system inner membrane component [K17320]
- PM3016_2088: binding-protein-dependent transport system inner membrane component [K17320]
- PM3016_2128: binding-protein-dependent transport systems inner membrane component [K17320]
- PM3016_2293: binding-protein-dependent transport systems inner membrane component [K17320]
- PM3016_2336: binding-protein-dependent transport systems inner membrane component [K17320]
- PM3016_2360: binding-protein-dependent transport systems inner membrane component [K17320]
- PM3016_2469: protein LplC [K17320]
- PM3016_2481: binding-protein-dependent transport systems inner membrane component [K17320]
- PM3016_2495: binding-protein-dependent transport systems inner membrane component [K17320]
- PM3016_2519: binding-protein-dependent transport systems inner membrane component [K17320]
- PM3016_264: binding-protein-dependent transport systems inner membrane component [K17320]
- PM3016_2749: binding-protein-dependent transport systems inner membrane component [K17320]
- PM3016_337: binding-protein-dependent transport system inner membrane component [K17320]
- PM3016_3668: binding-protein-dependent transport system inner membrane component [K17320]
- PM3016_3702: binding-protein-dependent transport systems inner membrane component [K17320]
- PM3016_3720: binding-protein-dependent transport systems inner membrane component [K17320]
- PM3016_3766: binding-protein-dependent transport systems inner membrane component [K17320]
- PM3016_3770: binding-protein-dependent transport systems inner membrane component [K17320]
- PM3016_3857: binding-protein-dependent transport systems inner membrane component [K17320]
- PM3016_3979: binding-protein-dependent transport systems inner membrane component [K17320]
- PM3016_4031: binding-protein-dependent transport systems inner membrane component [K17320]
- PM3016_4083: transmembrane lipoprotein [K17320]
- PM3016_4171: integral membrane protein [K17320]
- PM3016_4233: LplC [K17320]
- PM3016_4282: binding-protein-dependent transport systems inner membrane component [K17320]
- PM3016_4311: binding-protein-dependent transport systems inner membrane component [K17320]
- PM3016_4402: binding-protein-dependent transport system inner membrane component [K17320]
- PM3016_4917: binding-protein-dependent transport systems inner membrane component [K17320]
- PM3016_4929: binding-protein-dependent transport systems inner membrane component [K17320]
- PM3016_4977: LplC2 [K17320]
- PM3016_5038: binding-protein-dependent transport systems inner membrane component [K17320]
- PM3016_5327: binding-protein-dependent transport systems inner membrane component [K17320]
- PM3016_5867: binding-protein-dependent transport systems inner membrane component [K17320]
- PM3016_5885: binding-protein-dependent transport systems inner membrane component [K17320]
- PM3016_5896: binding-protein-dependent transport system inner membrane component [K17320]
- PM3016_5932: binding-protein-dependent transport systems inner membrane component [K17320]
- PM3016_6987: protein LplC [K17320]
- PM3016_886: binding-protein-dependent transport systems inner membrane component [K17320]
- PM3016_7323: ABC transporter [K18887]
- PM3016_6736: hypothetical protein [K18888]
- PM3016_7324: ABC transporter [K18888]
- PM3016_1056: ABC transporter [K18889]
- PM3016_3082: ABC transporter permease [K18889]
- PM3016_3940: ABC transporter [K18889]
- PM3016_422: ABC transporter ATP-binding protein/permease [K18889]
- PM3016_5659: YheI [K18889]
- PM3016_1057: ABC transporter [K18890]
- PM3016_3083: YknV [K18890]
- PM3016_3939: ABC transporter [K18890]
- PM3016_423: ABC transporter ATP-binding protein/permease [K18890]
- PM3016_5660: YheH [K18890]
- PM3016_2597: BcrA [K19309]
- PM3016_2598: putative bacitracin ABC transporter permease [K19310]
- PM3016_4912: ABC transporter [K19349]
- PM3016_3893: ABC transporter [K19350]
- PM3016_3309: polar amino acid ABC transporter amino acid-binding protein [K23059]
- PM3016_3311: ArtM [K23060; EC 7.4.2.1]
- PM3016_3292: Sbp [K23163]
- PM3016_5738: periplasmic binding protein [K23181]
- PM3016_5740: transport system permease [K23182]
- PM3016_5739: transport system permease [K23183]
- PM3016_3355: iron ABC transporter permease [K23186]
- PM3016_3354: iron ABC transporter permease [K23187]
- PM3016_3353: iron ABC transporter ATP-binding protein [K23188; EC 7.2.2.17, 7.2.2.-]
- PM3016_3550: iron III dicitrate transport protein-like protein [K23227]
- PM3016_3551: transport system permease [K23228]
- PM3016_1312: putative periplasmic protein [K23508]
- PM3016_1314: CUT2 family monosaccharide ABC transporter membrane protein [K23509]
- PM3016_1315: sugar ABC transporter permease [K23509]
- PM3016_1766: inner-membrane translocator [K23535]
- PM3016_6845: inner-membrane translocator [K23535]
- PM3016_725: hypothetical protein [K23535]
- PM3016_809: inner-membrane translocator [K23535]
- PM3016_1767: inner-membrane translocator [K23536]
- PM3016_6846: sugar ABC transporter [K23536]
- PM3016_726: sugar ABC transporter ATPase [K23536]
- PM3016_810: YufQ [K23536]
- PM3016_1765: ABC transporter [K23537]
- PM3016_6844: YufO2 [K23537]
- PM3016_808: YufO [K23537]
- PM3016_3356: iron ABC transporter permease [K25286]
